Glycerolipid metabolism in an organism or community that the file does not name
Subsystem of Y_pseudotuberculosis (behzadk/ParaGEM), a genome-scale metabolic model of an organism or community that the file does not name. It holds 3 reactions and 4 genes.
The model file names no subsystems; reactions are grouped by the subsystem or pathway that their identifiers have in BiGG, VMH, KEGG or MetaCyc, so a group may be only a fragment of its pathway.

reaction | equation | compartment | EC | gene rule | PMID
Alcohol dehydrogenase  glycerol  NADP | D-Glyceraldehyde + H+ + NADPH -> Glycerol + NADP+ | cytosol | 1.1.1.72 | AJJ59252_1 or AJJ59690_1 | -
Dihydroxyacetone kinase | ATP + Dihydroxyacetone -> ADP + Dihydroxyacetone phosphate + H+ | cytosol | 2.7.1.29 | AJJ57872_1 | -
D-Glyceraldehyde dehydrogenase | D-Glyceraldehyde + H2O + NAD+ -> (R)-Glycerate + 2 H+ + NADH | cytosol | 1.2.1.3 | AJJ58202_1 | -